Fatty Acid Degradation in an organism or community that the file does not name
Subsystem of Pseudomonas_SEED_model (YongNie-PKU/GSMM-models), a genome-scale metabolic model of an organism or community that the file does not name. It holds 7 reactions and 20 genes.
The model file names no subsystems; reactions are grouped by the subsystem or pathway that their identifiers have in BiGG, VMH, KEGG or MetaCyc, so a group may be only a fragment of its pathway.

reaction | equation | compartment | EC | gene rule | PMID
rxn01451_c0: (S)-3-Hydroxybutanoyl-CoA:NAD+ oxidoreductase | NAD + (S)-3-Hydroxybutyryl-CoA <=> NADH + H+ + Acetoacetyl-CoA | cytosol_0 | 1.1.1.211, 1.1.1.35 | ((QKJ35047.1 or QKJ33761.1 or QKJ36755.1) and unknown gene) or QKJ36755.1 or QKJ33761.1 or QKJ35047.1 | -
rxn00178_c0: Acetyl-CoA:acetyl-CoA C-acetyltransferase | 2 Acetyl-CoA <=> CoA + Acetoacetyl-CoA | cytosol_0 | 2.3.1.9 | QKJ35046.1 or QKJ37961.1 or QKJ36966.1 or QKJ35624.1 or QKJ36754.1 or QKJ36118.1 or QKJ36966.1 or QKJ35046.1 or QKJ35367.1 or QKJ36118.1 | -
rxn01802_c0: Glutaryl-CoA:(acceptor) 2,3-oxidoreductase (decarboxylating) | FAD + H+ + Glutaryl-CoA <=> CO2 + Crotonyl-CoA + FADH2 | cytosol_0 | 1.3.99.7 | QKJ33392.1 | -
rxn00872_c0: Butanoyl-CoA:oxygen 2-oxidoreductase | Crotonyl-CoA + FADH2 => FAD + H+ + Butyryl-CoA | cytosol_0 | 1.3.3.6, 1.3.8.1, 1.3.99.- | QKJ35305.1 | -
rxn02167_c0: (S)-3-Hydroxybutanoyl-CoA hydro-lyase | (S)-3-Hydroxybutyryl-CoA <=> H2O + Crotonyl-CoA | cytosol_0 | 4.2.1.-, 4.2.1.17, 4.2.1.55 | QKJ35458.1 or QKJ34574.1 or QKJ35453.1 or QKJ35047.1 or QKJ33761.1 or QKJ36755.1 | -
rxn05871_c0: primary_alcohol:NAD+ oxidoreductase | NAD + 1-Alcohol <=> NADH + H+ + RCHO | cytosol_0 | 1.1.1.1, 1.1.1.71 | QKJ37292.1 or QKJ35032.1 or QKJ36313.1 or QKJ34031.1 or QKJ35751.1 | -
rxn02345_c0: (S)-3-Hydroxybutanoyl-CoA 3-epimerase | (S)-3-Hydroxybutyryl-CoA <=> (R)-3-Hydroxybutanoyl-CoA | cytosol_0 | 5.1.2.3 | QKJ36755.1 or QKJ33761.1 or QKJ35047.1 or QKJ33761.1 or QKJ35047.1 or QKJ36755.1 | -